AGORA2 Bacillus amyloliquefaciens FZB42: Butanoate metabolism
Organism: Bacillus amyloliquefaciens FZB42
12 reactions and 17 genes.

reaction | equation | compartment | EC | gene rule | PMID
ACACCTr: Acetyl-CoA:acetoacetyl-CoA transferase, reversible | Acetoacetyl-CoA + Acetate <-> Acetoacetate + Acetyl-CoA | cytosol | 2.8.3.8 | bglA [RBAM_RS09750] and RBAM_RS09745 | -
BDH: (R)-3-Hydroxybutanoate:NAD+ oxidoreductase | (R)-3-hydroxybutyrate + NAD+ <-> Acetoacetate + H+ + NADH | cytosol | 1.1.1.30 | RBAM_RS18875 or RBAM_RS09085 | -
ACTNDH: acetoin dehydrogenase complex | (R)-Acetoin + CoA + NAD+ <-> Acetaldehyde + Acetyl-CoA + H+ + NADH | cytosol | 2.3.1.190 | yfkAB [RBAM_RS04140] and pdaA [RBAM_RS04150] and RBAM_RS04135 and RBAM_RS04145 | -
BUTCTr: Acetyl-CoA:butyrate-CoA transferase, reversible | Acetate + Butanoyl-CoA <-> Acetyl-CoA + Butyrate | cytosol | 2.8.3.8 | bglA [RBAM_RS09750] and RBAM_RS09745 | -
BUTKr: Butyrate kinase, reversible | ATP + Butyrate <-> ADP + Butanoyl phosphate | cytosol | 2.7.2.7 | RBAM_RS11120 | -
ACLDC: acetolactate decarboxylase | (S)-2-Acetolactate + H+ -> (R)-Acetoin + CO2 | cytosol | 4.1.1.5 | tuaE [RBAM_RS16550] | -
BTDD_RR: R R butanediol dehydrogenase | R R 2 3 Butanediol + NAD+ <-> (R)-Acetoin + H+ + NADH | cytosol | 1.1.1.4 | RBAM_RS03320 | -
HMGL: Hydroxymethylglutaryl-CoA lyase | Hydroxymethylglutaryl-CoA -> Acetoacetate + Acetyl-CoA | cytosol | 4.1.3.4 | bamD [RBAM_RS09160] | -
PHPB2i: acetoacetyl-CoA reductase reversible | Acetoacetyl-CoA + H+ + NADPH -> (S)-3-hydroxybutanoyl-CoA(4-) + NADP+ | cytosol | - | RBAM_RS11165 | -
SBTDOX: (S,S)-Butane-2,3-diol:NAD+ oxidoreductase | (S,S)-2,3-Butanediol + NAD+ <-> (S)-Acetoin + H+ + NADH | cytosol | 1.1.1.76 | RBAM_RS03320 | -
ACOAD1: acyl-CoA dehydrogenase (butanoyl-CoA) | crotonoyl-CoA(4-) + H+ + NADH <-> Butanoyl-CoA + NAD+ | cytosol | 1.3.8.1 | loaP [RBAM_RS11160] or RBAM_RS14920 or RBAM_RS02430 | -
ACOAD1fi: acyl-CoA dehydrogenase (butanoyl-CoA) | Butanoyl-CoA + FAD -> crotonoyl-CoA(4-) + FADH2 | cytosol | - | RBAM_RS09180 | -